Cardiolipin Biosynthesis CL(i-16:0/a-17:0/i-20:0/23:0) (PW436330)

Organism: Mus musculus
Category: Metabolic
Propagated by homology from PW375128

Description
Cardiolipin (CL) is an important component of the inner mitochondrial membrane where it constitutes about 20% of the total lipid composition. It is essential for the optimal function of numerous enzymes that are involved in mitochondrial energy metabolism (Wikipedia). Cardiolipin biosynthesis occurs mainly in the mitochondria, but there also exists an alternative synthesis route for CDP-diacylglycerol that takes place in the endoplasmic reticulum. This second route may supplement this pathway. All membrane-localized enzymes are coloured dark green in the image. First, dihydroxyacetone phosphate (or glycerone phosphate) from glycolysis is used by the cytosolic enzyme glycerol-3-phosphate dehydrogenase [NAD(+)] to synthesize sn-glycerol 3-phosphate. Second, the mitochondrial outer membrane enzyme glycerol-3-phosphate acyltransferase esterifies an acyl-group to the sn-1 position of sn-glycerol 3-phosphate to form 1-acyl-sn-glycerol 3-phosphate (lysophosphatidic acid or LPA). Third, the enzyme 1-acyl-sn-glycerol-3-phosphate acyltransferase converts LPA into phosphatidic acid (PA or 1,2-diacyl-sn-glycerol 3-phosphate) by esterifying an acyl-group to the sn-2 position of the glycerol backbone. PA is then transferred to the inner mitochondrial membrane to continue cardiolipin synthesis. Fourth, magnesium-dependent phosphatidate cytidylyltransferase catalyzes the conversion of PA into CDP-diacylglycerol. Fifth, CDP-diacylglycerol--glycerol-3-phosphate 3-phosphatidyltransferase synthesizes phosphatidylglycerophosphate (PGP). Sixth, phosphatidylglycerophosphatase and protein-tyrosine phosphatase dephosphorylates PGP to form phosphatidylglycerol (PG). Last, cardiolipin synthase catalyzes the synthesis of cardiolipin by transferring a phosphatidyl group from a second CDP-diacylglycerol to PG. It requires a divalent metal cation cofactor.

Proteins
Glycerol-3-phosphate dehydrogenase [NAD(+)], cytoplasmic (Gpd1, P13707); Glycerol-3-phosphate dehydrogenase [NAD(+)], cytoplasmic (Gpd1, Q5DTS5); 1-Acyl-sn-glycerol-3-phosphate acyltransferase epsilon (Agpat5, Q9D1E8); 1-acyl-sn-glycerol-3-phosphate acyltransferase epsilon (Agpat5, Q8CGN6); Phosphatidate cytidylyltransferase 2 (Cds2, Q99L43); Phosphatidate cytidylyltransferase 2 (Cds2, Q6NSU1); CDP-diacylglycerol--glycerol-3-phosphate 3-phosphatidyltransferase, mitochondrial (Pgs1, Q8BHF7); CDP-diacylglycerol--glycerol-3-phosphate 3-phosphatidyltransferase, mitochondrial (Pgs1, Q8R4R7); Phosphatidylglycerophosphatase and protein-tyrosine phosphatase 1 (Ptpmt1, Q66GT5); Phosphatidylglycerophosphatase and protein-tyrosine phosphatase 1 (Ptpmt1, Q9D622); Glycerol-3-phosphate acyltransferase; Cardiolipin synthase

Genes in the diagram
Gpam, Crls1

Metabolites
Anteisoheptadecanoyl-CoA; CDP-DG(i-16:0/a-17:0); Coenzyme A; Cytidine monophosphate; Cytidine triphosphate; Dihydroxyacetone phosphate; Glycerol 3-phosphate; Hydrogen Ion; Isohexadecanoyl-CoA; NAD; NADH; PG(16:0/16:0); Phosphate; Pyrophosphate; Water

Reactions among these elements
1. Dihydroxyacetone phosphate + NADH => Glycerol 3-phosphate + NAD; catalysed by Glycerol-3-phosphate dehydrogenase [NAD(+)], cytoplasmic (Gpd1)